Pathway: Benzoate degradation - Pseudomonas sp. W03
KEGG pathway pswo00362
Organism: Pseudomonas sp. W03 (Prokaryotes > Bacteria > other Gammaproteobacteria > Pseudomonas)
Genes are placed on KEGG's reference pathway by orthology. The organism may not use every step.
Class: Metabolism > Xenobiotics biodegradation and metabolism

[Catechol ortho-cleavage, catechol => 3-oxoadipate (module M00568, complete in this genome)]
1) Catechol => cis,cis-Muconate. Catechol + Oxygen <=> cis,cis-Muconate (R00817, EC 1.13.11.1). Catalysed by catechol 1,2-dioxygenase: catA (SD196_15310), catA (SD196_16110).
2) cis,cis-Muconate <=> (S)-5-Oxo-2,5-dihydrofuran-2-acetate (R06989, EC 5.5.1.1). Catalysed by muconate cycloisomerase: SD196_16120.
3) (S)-5-Oxo-2,5-dihydrofuran-2-acetate <=> 2-Oxo-2,3-dihydrofuran-5-acetate (R06990, EC 5.3.3.4). Catalysed by muconolactone D-isomerase: catC (SD196_16115).
4) 2-Oxo-2,3-dihydrofuran-5-acetate => 3-Oxoadipate. 2-Oxo-2,3-dihydrofuran-5-acetate + H2O <=> 3-Oxoadipate (R02991, EC 3.1.1.24). Catalysed by 3-oxoadipate enol-lactonase: pcaD (SD196_02325), pcaD (SD196_16085), SD196_19460.

[Further reactions]
* Cyclohexane-1-carboxylate => trans-4-Hydroxycyclohexanecarboxylate. Cyclohexane-1-carboxylate + 2 Reduced ferredoxin + Oxygen + 2 H+ <=> trans-4-Hydroxycyclohexanecarboxylate + 2 Oxidized ferredoxin + H2O (R13327, EC 1.14.15.40). Catalysed by ferredoxin, 2Fe-2S: fdx (SD196_21280).
* 2-Hydroxy-2,4-pentadienoate => 4-Hydroxy-2-oxopentanoate. 2-Hydroxy-2,4-pentadienoate + H2O <=> 4-Hydroxy-2-oxopentanoate (R02601, EC 4.2.1.80). Catalysed by 2-keto-4-pentenoate hydratase: SD196_19700; 2-oxopent-4-enoate/cis-2-oxohex-4-enoate hydratase: SD196_12915.
* 4-Hydroxy-2-oxopentanoate => Acetaldehyde + Pyruvate. Acetaldehyde + Pyruvate <=> 4-Hydroxy-2-oxopentanoate (R00750, EC 4.1.3.39). Catalysed by 4-hydroxy 2-oxovalerate aldolase: SD196_24695; 4-hydroxy-2-oxovalerate/4-hydroxy-2-oxohexanoate aldolase: dmpG (SD196_12925).
* Acetaldehyde <=> Acetyl-CoA. Acetaldehyde + CoA + NAD+ <=> Acetyl-CoA + NADH + H+ (R00228, EC 1.2.1.10). Catalysed by acetaldehyde/propanal dehydrogenase: SD196_12920.
* 2-Hydroxymuconate <=> gamma-Oxalocrotonate (R03966, EC 5.3.2.6). Catalysed by 4-oxalocrotonate tautomerase: SD196_17035.
* 2-Maleylacetate => 3-Oxoadipate. 3-Oxoadipate + NAD+ <=> 2-Maleylacetate + NADH + H+ (R02988, EC 1.3.1.32). Catalysed by maleylacetate reductase: SD196_17230.
* 3-Oxoadipyl-CoA => Succinyl-CoA + Acetyl-CoA. Succinyl-CoA + Acetyl-CoA <=> CoA + 3-Oxoadipyl-CoA (R00829, EC 2.3.1.16, 2.3.1.174). Catalysed by acetyl-CoA acyltransferase: SD196_09440, SD196_12855, SD196_12885, SD196_14530, SD196_15880, fadA (SD196_18790), SD196_19920; 3-oxoadipyl-CoA thiolase: pcaF (SD196_15210), pcaF (SD196_16095).
* 2-Maleylacetate => 3-Oxoadipate. 3-Oxoadipate + NADP+ <=> 2-Maleylacetate + NADPH + H+ (R02989, EC 1.3.1.32). Catalysed by maleylacetate reductase: SD196_17230.
* 3,4-Dihydroxybenzoate => 3-Carboxy-cis,cis-muconate. 3,4-Dihydroxybenzoate + Oxygen <=> 3-Carboxy-cis,cis-muconate (R01631, EC 1.13.11.3). Catalysed by protocatechuate 3,4-dioxygenase, alpha subunit: pcaG (SD196_15645); protocatechuate 3,4-dioxygenase, beta subunit: pcaH (SD196_15650).
* 3-Carboxy-cis,cis-muconate => 2-Carboxy-2,5-dihydro-5-oxofuran-2-acetate. 2-Carboxy-2,5-dihydro-5-oxofuran-2-acetate <=> 3-Carboxy-cis,cis-muconate (R03307, EC 5.5.1.2). Catalysed by 3-carboxy-cis,cis-muconate cycloisomerase: SD196_16090.
* 2-Carboxy-2,5-dihydro-5-oxofuran-2-acetate <=> 2-Oxo-2,3-dihydrofuran-5-acetate. 2-Carboxy-2,5-dihydro-5-oxofuran-2-acetate <=> 2-Oxo-2,3-dihydrofuran-5-acetate + CO2 (R03470, EC 4.1.1.44). Catalysed by 4-carboxymuconolactone decarboxylase: SD196_05085, pcaC (SD196_16080).
* 4-Hydroxybenzoate <=> 3,4-Dihydroxybenzoate. 4-Hydroxybenzoate + Oxygen + NADPH + H+ <=> 3,4-Dihydroxybenzoate + NADP+ + H2O (R01298, EC 1.14.13.2). Catalysed by p-hydroxybenzoate 3-monooxygenase: pobA (SD196_15665).
* 4-Hydroxybenzoyl-CoA => 4-Hydroxybenzoate. 4-Hydroxybenzoyl-CoA + H2O <=> 4-Hydroxybenzoate + CoA (R01301, EC 3.1.2.23). Catalysed by 4-hydroxybenzoyl-CoA thioesterase: ybgC (SD196_07810).
* Pimeloyl-CoA => 6-Carboxyhex-2-enoyl-CoA. Pimeloyl-CoA + NAD+ <=> 6-Carboxyhex-2-enoyl-CoA + NADH + H+ (R05311, EC 1.3.1.62). Catalysed by pimeloyl-CoA dehydrogenase large subunit: SD196_14030; pimeloyl-CoA dehydrogenase small subunit: SD196_14005.
* 3-Hydroxypimeloyl-CoA => 3-Oxopimeloyl-CoA. 3-Hydroxypimeloyl-CoA + NAD+ <=> 3-Oxopimeloyl-CoA + NADH + H+ (R05305, EC 1.1.1.35). Catalysed by 3-hydroxyacyl-CoA dehydrogenase / enoyl-CoA hydratase / 3-hydroxybutyryl-CoA epimerase: SD196_10570; 3-hydroxyacyl-CoA dehydrogenase / enoyl-CoA hydratase / 3-hydroxybutyryl-CoA epimerase / enoyl-CoA isomerase: fadB (SD196_18795); 3-hydroxyacyl-CoA dehydrogenase: SD196_00310, SD196_09445, SD196_14525.
* 3-Oxopimeloyl-CoA => Glutaryl-CoA. 3-Oxopimeloyl-CoA + CoA <=> Glutaryl-CoA + Acetyl-CoA (R05586, EC 2.3.1.16). Catalysed by acetyl-CoA acyltransferase: SD196_09440, SD196_12855, SD196_12885, SD196_14530, SD196_15880, fadA, SD196_19920.
* Glutaryl-CoA => Crotonoyl-CoA. Glutaryl-CoA + Electron-transferring flavoprotein <=> Crotonoyl-CoA + Reduced electron-transferring flavoprotein + CO2 (R02488, EC 1.3.8.6). Catalysed by glutaryl-CoA dehydrogenase: SD196_25025.
* Crotonoyl-CoA => (S)-3-Hydroxybutanoyl-CoA. (S)-3-Hydroxybutanoyl-CoA <=> Crotonoyl-CoA + H2O (R03026, EC 4.2.1.17). Catalysed by enoyl-CoA hydratase: paaF (SD196_15190); 3-hydroxyacyl-CoA dehydrogenase / enoyl-CoA hydratase / 3-hydroxybutyryl-CoA epimerase: SD196_10570; 3-hydroxyacyl-CoA dehydrogenase / enoyl-CoA hydratase / 3-hydroxybutyryl-CoA epimerase / enoyl-CoA isomerase: fadB.
* (S)-3-Hydroxybutanoyl-CoA => Acetoacetyl-CoA. (S)-3-Hydroxybutanoyl-CoA + NADP+ <=> Acetoacetyl-CoA + NADPH + H+ (R01976, EC 1.1.1.157). Catalysed by 3-hydroxybutyryl-CoA dehydrogenase: SD196_00285, paaH (SD196_15200).
* Acetoacetyl-CoA => Acetyl-CoA. 2 Acetyl-CoA <=> CoA + Acetoacetyl-CoA (R00238, EC 2.3.1.16, 2.3.1.9). Catalysed by acetyl-CoA C-acetyltransferase: SD196_10565, SD196_13345, SD196_15095, SD196_15840, SD196_22200, SD196_23735; acetyl-CoA acyltransferase: SD196_09440, SD196_12855, SD196_12885, SD196_14530, SD196_15880, fadA, SD196_19920.
* Benzoate => (1R,6S)-1,6-Dihydroxycyclohexa-2,4-diene-1-carboxylate. Benzoate + NADH + H+ + Oxygen <=> (1R,6S)-1,6-Dihydroxycyclohexa-2,4-diene-1-carboxylate + NAD+ (R05621, EC 1.14.12.10). Catalysed by benzoate/toluate 1,2-dioxygenase subunit alpha: benA (SD196_16150); benzoate/toluate 1,2-dioxygenase subunit beta: benB (SD196_16145); benzoate/toluate 1,2-dioxygenase reductase component: benC (SD196_16140).
* (1R,6S)-1,6-Dihydroxycyclohexa-2,4-diene-1-carboxylate => Catechol. (1R,6S)-1,6-Dihydroxycyclohexa-2,4-diene-1-carboxylate + NAD+ <=> Catechol + NADH + CO2 + H+ (R00813, EC 1.3.1.25). Catalysed by dihydroxycyclohexadiene carboxylate dehydrogenase: SD196_16130.
* Benzoate => (1R,6S)-1,6-Dihydroxycyclohexa-2,4-diene-1-carboxylate. Benzoate + NADPH + H+ + Oxygen <=> (1R,6S)-1,6-Dihydroxycyclohexa-2,4-diene-1-carboxylate + NADP+ (R05622, EC 1.14.12.10). Catalysed by benzoate/toluate 1,2-dioxygenase subunit alpha: benA; benzoate/toluate 1,2-dioxygenase subunit beta: benB; benzoate/toluate 1,2-dioxygenase reductase component: benC.

[Modules complete in this genome]
* Benzoate degradation, benzoate => catechol / methylbenzoate => methylcatechol (M00551)
* Catechol ortho-cleavage, catechol => 3-oxoadipate (M00568)
